Histidine metabolism in an organism or community that the file does not name
Subsystem of bin77.mdl (vicru93/Community-scale-metabolic-modelling-in-AD), a genome-scale metabolic model of an organism or community that the file does not name. It holds 10 reactions and 12 genes.
The model file names no subsystems; reactions are grouped by the subsystem or pathway that their identifiers have in BiGG, VMH, KEGG or MetaCyc, so a group may be only a fragment of its pathway.

1. 5-Amino-2-oxopentanoate:2-oxoglutarate aminotransferase (rxn02320_c0), EC 2.6.1.9
   2-Oxoglutarate + L-histidinol-phosphate <-> L-Glutamate + imidazole acetol-phosphate  (cytosol)
   Genes: bin77.fa_assembly.RAST.CDS.1243

2. 1-(5-phospho-D-ribosyl)-ATP:diphosphate phospho-alpha-D-ribosyl-transferase (rxn00789_c0), EC 2.4.2.17
   ATP + PRPP -> PPi + H+ + Phosphoribosyl-ATP  (cytosol)

3. Phosphoribosyl-ATP pyrophosphohydrolase (rxn02834_c0), EC 3.6.1.31
   H2O + Phosphoribosyl-ATP -> PPi + 2 H+ + Phosphoribosyl-AMP  (cytosol)
   Genes: bin77.fa_assembly.RAST.CDS.426

4. 1-(5-phospho-D-ribosyl)-AMP 1,6-hydrolase (rxn02835_c0), EC 3.5.4.19
   H2O + Phosphoribosyl-AMP <-> phosphoribosylformiminoaicar-phosphate  (cytosol)
   Genes: bin77.fa_assembly.RAST.CDS.426

5. N-(5'-Phospho-D-ribosylformimino)-5-amino-1- (5''-phospho-D-ribosyl)-4-imidazolecarboxamide ketol-isomerase (rxn03175_c0), EC 5.3.1.16
   H+ + phosphoribosylformiminoaicar-phosphate <-> phosphoribulosylformimino-AICAR-phosphate  (cytosol)
   Genes: bin77.fa_assembly.RAST.CDS.428 and bin77.fa_assembly.RAST.CDS.428_mRNA

6. Imidazole-glycerol-3-phosphate synthase (rxn03135_c0), EC 2.4.2.-, 4.3.2.10, 4.1.3.-
   L-Glutamine + phosphoribulosylformimino-AICAR-phosphate -> L-Glutamate + 2 H+ + D-erythro-imidazol-glycerol-phosphate + AICAR  (cytosol)
   Genes: bin77.fa_assembly.RAST.CDS.427 and bin77.fa_assembly.RAST.CDS.429 and bin77.fa_assembly.RAST.CDS.1577_mRNA and bin77.fa_assembly.RAST.CDS.427_mRNA and bin77.fa_assembly.RAST.CDS.1577 and bin77.fa_assembly.RAST.CDS.429_mRNA

7. D-erythro-1-(Imidazol-4-yl)glycerol 3-phosphate hydro-lyase (rxn02473_c0), EC 4.2.1.19
   D-erythro-imidazol-glycerol-phosphate -> H2O + imidazole acetol-phosphate  (cytosol)

8. L-Histidinol-phosphate phosphohydrolase (rxn02160_c0), EC 3.1.3.15
   H2O + L-histidinol-phosphate -> Phosphate + L-Histidinol  (cytosol)

9. L-Histidinol:NAD+ oxidoreductase (rxn02159_c0), EC 1.1.1.23
   NAD + L-Histidinol <-> NADH + H+ + L-Histidinal  (cytosol)
   Genes: bin77.fa_assembly.RAST.CDS.1667 and bin77.fa_assembly.RAST.CDS.1667_mRNA

10. L-Histidinal:NAD+ oxidoreductase (rxn00863_c0), EC 1.1.1.23
   H2O + NAD + L-Histidinal -> NADH + 2 H+ + L-Histidine  (cytosol)
   Genes: bin77.fa_assembly.RAST.CDS.1667 and bin77.fa_assembly.RAST.CDS.1667_mRNA